ABC transporters - Chlamydia trachomatis Ia/SotonIa1
KEGG pathway ctrh02010
Organism: Chlamydia trachomatis Ia/SotonIa1 (Prokaryotes > Bacteria > Chlamydiota > Chlamydia)
Derived from the reference map by orthology, which does not show that the pathway is active here.
Class: Environmental Information Processing > Membrane transport

The ATP-binding cassette (ABC) transporters form one of the largest known protein families, and are widespread in bacteria, archaea, and eukaryotes. They couple ATP hydrolysis to active transport of a wide variety of substrates such as ions, sugars, lipids, sterols, peptides, proteins, and drugs. The structure of a prokaryotic ABC transporter usually consists of three components; typically two integral membrane proteins each having six transmembrane segments, two peripheral proteins that bind and hydrolyze ATP, and a periplasmic (or lipoprotein) substrate-binding protein. Many of the genes for the three components form operons as in fact observed in many bacterial and archaeal genomes. On the other hand, in a typical eukaryotic ABC transporter, the membrane spanning protein and the ATP-binding protein are fused, forming a multi-domain protein with the membrane-spanning domain (MSD) and the nucleotide-binding domain (NBD).

## Interactions and regulation (reference wiring, genes placed by orthology)
L-Arginine is linked to SOTONIA1_00401 [artJ] (relation type not given).
Lipoprotein is linked to the complex of SOTONIA1_00156 [lolD] + SOTONIA1_00155 [lolC_E_F] (relation type not given).
L-Arginine/L-Lysine/L-Histidine is linked to the complex of SOTONIA1_00131 [artQ] + SOTONIA1_00132 [artR] (relation type not given).
Lipopolysaccharide is linked to the complex of SOTONIA1_00695 [lptB] + SOTONIA1_00898 [lptG] + SOTONIA1_00899 [lptF] (relation type not given).
Oligopeptide is linked to the complex of SOTONIA1_00208 [oppF] + SOTONIA1_00209 [oppD] + SOTONIA1_00207 [oppC] + SOTONIA1_00206 [oppB] + SOTONIA1_00205 [oppA] (relation type not given).
Zinc cation is linked to the complex of SOTONIA1_00438 [znuC] + SOTONIA1_00439 [znuB] + SOTONIA1_00437 [znuA] (relation type not given).
Zinc cation/Manganese/Fe2+ is linked to the complex of SOTONIA1_00071 [troB] + SOTONIA1_00073 [troD] + SOTONIA1_00072 [troC] + SOTONIA1_00070 [troA] (relation type not given).
Biotin is linked to SOTONIA1_00378 [bioY] (relation type not given).
Biotin is linked to SOTONIA1_00378 [bioY] (relation type not given).

## Genes
SOTONIA1_00401: putative ABC transporter arginine-biding protein [K09996]
SOTONIA1_00131: amino acid ABC transporter permease [K17077]
SOTONIA1_00132: putative amino-acid ABC transporter ATP-binding protein YecC [K23060; EC 7.4.2.1]
SOTONIA1_00205: oligopeptide ABC transporter substrate-binding protein OppA [K15580]
SOTONIA1_00206: oligopeptide transporter permease [K15581]
SOTONIA1_00207: oligopeptide ABC transporter permease OppC [K15582]
SOTONIA1_00209: dipeptide transporter ATP-binding subunit [K15583]
SOTONIA1_00208: oligopeptide transporter ATP-binding component [K10823]
SOTONIA1_00437: high-affinity zinc transporter periplasmic component [K09815]
SOTONIA1_00439: high-affinity zinc transporter membrane component [K09816]
SOTONIA1_00438: hemin importer ATP-binding subunit [K09817; EC 7.2.2.20]
SOTONIA1_00070: high-affinity zinc transporter periplasmic component [K11707]
SOTONIA1_00072: high-affinity zinc transporter membrane component [K11708]
SOTONIA1_00073: anchored repeat-type ABC transporter, permease subunit [K11709]
SOTONIA1_00071: manganese/iron transporter ATP-binding protein [K11710; EC 7.2.2.5]
SOTONIA1_00378: BioY family protein [K03523]
SOTONIA1_00155: outer membrane-specific lipoprotein transporter subunit LolE [K09808]
SOTONIA1_00156: lipoprotein transporter ATP-binding subunit [K09810; EC 7.6.2.-]
SOTONIA1_00899: putative permeases [K07091]
SOTONIA1_00898: putative permeases [K11720]
SOTONIA1_00695: lipopolysaccharide ABC transporter ATP-binding protein [K06861; EC 7.5.2.5]
